Lactobacillus casei strain P5 (Tjmoutinho/Lactobacillus): Naphthalene degradation
Organism: Lacticaseibacillus casei
7 reactions and 3 genes.
The model file names no subsystems; reactions are grouped by the subsystem or pathway that their identifiers have in BiGG, VMH, KEGG or MetaCyc, so a group may be only a fragment of its pathway.

1. rxn04723 (rxn04723_c), EC 1.2.1.-
   H2O + NAD + 3-Methylsalicylaldehyde ⇌ NADH + 2 H+ + 3-Methylsalicylate  (cytosol)
   Genes: 1582__SBML_DOTgSBML_DOT__peg_._1558

2. (2-naphthyl)methanol:NAD+ oxidoreductase (rxn04736_c), EC 1.1.1.1
   NAD + (2-Naphthyl)methanol ⇌ NADH + H+ + 2-Naphthaldehyde  (cytosol)
   Genes: 1582__SBML_DOTgSBML_DOT__peg_._1104 or 1582__SBML_DOTgSBML_DOT__peg_._1335

3. rxn04737 (rxn04737_c), EC 1.2.1.-
   H2O + NAD + 2-Naphthaldehyde ⇌ NADH + 2 H+ + 2-Naphthoic acid  (cytosol)
   Genes: 1582__SBML_DOTgSBML_DOT__peg_._1558

4. salicylaldehyde:NAD+ oxidoreductase (rxn02107_c), EC 1.2.1.-, 1.2.1.65
   H2O + NAD + Salicylaldehyde ⇌ NADH + 2 H+ + SALC  (cytosol)
   Genes: 1582__SBML_DOTgSBML_DOT__peg_._1558

5. 1-hydroxymethylnaphthalene:NAD+ oxidoreductase (rxn04726_c), EC 1.1.1.1
   NAD + 1-Naphthalenemethanol ⇌ NADH + H+ + 1-Naphthaldehyde  (cytosol)
   Genes: 1582__SBML_DOTgSBML_DOT__peg_._1104 or 1582__SBML_DOTgSBML_DOT__peg_._1335

6. rxn04727 (rxn04727_c), EC 1.2.1.-
   H2O + NAD + 1-Naphthaldehyde ⇌ NADH + 2 H+ + 1-Naphthoic acid  (cytosol)
   Genes: 1582__SBML_DOTgSBML_DOT__peg_._1558

7. rxn04744 (rxn04744_c), EC 1.2.1.-
   H2O + NAD + 4-Hydroxymethylsalicylaldehyde ⇌ NADH + 2 H+ + 4-Hydroxymethylsalicylate  (cytosol)
   Genes: 1582__SBML_DOTgSBML_DOT__peg_._1558